One subsystem of m9-EX_T4hcinnm_e:2.02-EX_fer_e:1.4505Context_Model (extrevaro/e-merlin), a genome-scale metabolic model of Pseudomonas putida KT2440: 6 reactions and 4 genes.
The model file names no subsystems; reactions are grouped by the subsystem or pathway that their identifiers have in BiGG, VMH, KEGG or MetaCyc, so a group may be only a fragment of its pathway.

1. 4 Oxopentanoyl CoA 4 dehydrogenase (NAD)
   4 Oxopentanoyl CoA + H+ + Nicotinamide adenine dinucleotide - reduced => 4 Hydroxypentanoyl CoA + Nicotinamide adenine dinucleotide  (cytosol)
   Genes: PP_2794

2. 4 Hydroxypentanoyl CoA kinase
   4 Hydroxypentanoyl CoA + ATP C10H12N5O13P3 => 4 Phosphooxypentanoyl CoA + ADP C10H12N5O10P2 + H+  (cytosol)
   Genes: PP_2791 and PP_2792

3. 4 (Phosphooxy pentanoyl CoA mutase
   4 Phosphooxypentanoyl CoA => 3 Pentenoyl CoA + Phosphate  (cytosol)
   Genes: PP_2793

4. 4 (Phosphooxy pentanoyl CoA mutase
   3 Pentenoyl CoA <=> 2 Pentenoyl CoA  (cytosol)
   Genes: PP_2793

5. 4 (Phosphooxy pentanoyl CoA mutase
   2 Pentenoyl CoA + H2O => 3-Hydroxypentoyl-CoA  (cytosol)
   Genes: PP_2793

6. 4 Oxopentanoyl CoA 4 dehydrogenase (NADP)
   4 Oxopentanoyl CoA + H+ + Nicotinamide adenine dinucleotide phosphate - reduced => 4 Hydroxypentanoyl CoA + Nicotinamide adenine dinucleotide phosphate  (cytosol)
   Genes: PP_2794

Subsystem: Alternate Carbon, Levulinate Metabolism